GCF_001561955.1-checkpoint (canc1993/cheshire-gapfilling): Pyrimidine catabolism
Organism: an organism or community that the file does not name
3 reactions and 2 genes.
The model file names no subsystems; reactions are grouped by the subsystem or pathway that their identifiers have in BiGG, VMH, KEGG or MetaCyc, so a group may be only a fragment of its pathway.

1. Dihydropyrimidinase (5,6-dihydrouracil) (DHPM1), EC 3.5.2.2
   5,6-dihydrouracil + H2O => H+ + N-Carbamoyl-beta-alanine  (cytosol)

2. B-ureidopropionase (UPPN), EC 3.5.1.6
   2 H+ + H2O + N-Carbamoyl-beta-alanine => Beta-Alanine + CO2 + Ammonium  (cytosol)
   Genes: WP_066051440.1

3. Dihydrouracil dehydrogenase (NADP) (DURAD), EC 1.3.1.2
   5,6-dihydrouracil + NADP+ <=> H+ + NADPH + Uracil  (cytosol)
   Genes: WP_066051434.1

Genes: WP_066051434.1, WP_066051440.1